Reactions with no subsystem in Robiginitalea biformata (strain ATCC BAA-864 / HTCC2501 / KCTC 12146) (part 2 of 5)
Subsystem of Path2Models BMID000000140934, a genome-scale metabolic model of Robiginitalea biformata (strain ATCC BAA-864 / HTCC2501 / KCTC 12146). It holds 769 reactions and 405 genes.

153. MNXR24132_i, EC 1.3.1.10
   H(+) + a trans-Δ3-cis-Δ5-dodecenoyl-[acp] + NADPH ⇌ a cis-Δ5-dodecenoyl-[acp] + NADP(+)  (intracellular)

154. MNXR37315_i, EC 2.3.1.41
   a 3-oxo-cis-Δ7-tetradecenoyl-[acp] + CO(2) + holo-[acyl-carrier protein] ⇌ a cis-Δ5-dodecenoyl-[acp] + a malonyl-[acp]  (intracellular)
   Genes: MetaCyc_GH7G_957_MONOMER or MetaCyc_GH7G_2299_MONOMER or MetaCyc_GH7G_2972_MONOMER or MetaCyc_GH7G_2973_MONOMER

155. MNXR64033_i, EC 2.3.1.41
   a cis-delta7-C26:1-[acp] + a malonyl-[acp] ⇌ a cis-delta9-3-oxo-C28:1-[acp] + CO(2) + holo-[acyl-carrier protein]  (intracellular)
   Genes: MetaCyc_GH7G_957_MONOMER or MetaCyc_GH7G_2299_MONOMER or MetaCyc_GH7G_2972_MONOMER or MetaCyc_GH7G_2973_MONOMER

156. MNXR37316_i, EC 2.3.1.41
   a 3-oxo-cis-Δ9-hexadecenoyl-[acp] + CO(2) + holo-[acyl-carrier protein] ⇌ a cis-Δ7-tetradecenoyl-[acp] + a malonyl-[acp]  (intracellular)
   Genes: MetaCyc_GH7G_957_MONOMER or MetaCyc_GH7G_2299_MONOMER or MetaCyc_GH7G_2972_MONOMER or MetaCyc_GH7G_2973_MONOMER

157. MNXR20967_i, EC 1.3.1.10
   H(+) + a trans-Δ3-cis-Δ7-tetradecenoyl-[acp] + NADPH ⇌ a cis-Δ7-tetradecenoyl-[acp] + NADP(+)  (intracellular)

158. MNXR23892_i, EC 1.1.1.100
   H(+) + a 3-oxo-cis-vaccenoyl-[acp] + NADPH ⇌ a (R)-3-hydroxy-cis-vaccenoyl-[acp] + NADP(+)  (intracellular)
   Genes: MetaCyc_GH7G_2021_MONOMER or MetaCyc_GH7G_2387_MONOMER

159. MNXR23893_i, EC 4.2.1.59
   a (R)-3-hydroxy-cis-vaccenoyl-[acp] ⇌ a cis-vaccen-2-enoyl-[acp] + H2O  (intracellular)

160. MNXR20965_i, EC 1.1.1.100
   H(+) + a 3-oxo-cis-Δ7-tetradecenoyl-[acp] + NADPH ⇌ a 3R-hydroxy cis Δ7-tetradecenoyl-[acp] + NADP(+)  (intracellular)
   Genes: MetaCyc_GH7G_2021_MONOMER or MetaCyc_GH7G_2387_MONOMER

161. MNXR20966_i, EC 4.2.1.59
   a 3R-hydroxy cis Δ7-tetradecenoyl-[acp] ⇌ a trans-Δ3-cis-Δ7-tetradecenoyl-[acp] + H2O  (intracellular)

162. MNXR64085_i, EC 1.1.1.100
   H(+) + a cis,cis-delta11,29-3-oxo-C48:2-[acp] + NADPH ⇌ a cis,cis-delta11,29-3-hydroxy C48:2-[acp] + NADP(+)  (intracellular)
   Genes: MetaCyc_GH7G_2021_MONOMER or MetaCyc_GH7G_2387_MONOMER

163. MNXR64074_i, EC 1.1.1.100
   H(+) + a cis,cis-delta21,39-3-oxo-C58:2-[acp] + NADPH ⇌ a cis,cis-delta21,39-3-hydroxyC58:2-[acp] + NADP(+)  (intracellular)
   Genes: MetaCyc_GH7G_2021_MONOMER or MetaCyc_GH7G_2387_MONOMER

164. 3-succinoylsemialdehyde-pyridine dehydrogenase, EC 1.2.1.83
   2 H(+) + NADPH + 4-oxo-4-(pyridin-3-yl)butanoate ⇌ 4-oxo-4-(pyridin-3-yl)butanal + H2O + NADP(+)  (intracellular)

165. pesudooxynicotine oxidase, EC 1.4.3.24
   H2O + dioxygen + pseudooxynicotine ⇌ 4-oxo-4-(pyridin-3-yl)butanal + hydrogen peroxide + methylammonium  (intracellular)

166. MNXR20971_i, EC 1.3.1.10
   H(+) + a trans-Δ3-cis-Δ9-hexadecenoyl-[acp] + NADPH ⇌ NADP(+) + a palmitoleoyl-[acp]  (intracellular)

167. MNXR64040_i, EC 1.1.1.100
   H(+) + a cis,cis-delta7,19-3-oxo-C38:2-[acp] + NADPH ⇌ a cis,cis-delta7,19-3-hydroxyC38:2-[acp] + NADP(+)  (intracellular)
   Genes: MetaCyc_GH7G_2021_MONOMER or MetaCyc_GH7G_2387_MONOMER

168. MNXR21510_i, EC 1.1.1.100
   H(+) + a 3-oxo-pimelyl-[acp] methyl ester + NADPH ⇌ a 3R-hydroxypimelyl-[acp] methyl ester + NADP(+)  (intracellular)
   Genes: MetaCyc_GH7G_2021_MONOMER or MetaCyc_GH7G_2387_MONOMER

169. MNXR21511_i, EC 4.2.1.59
   a 3R-hydroxypimelyl-[acp] methyl ester ⇌ an enoylpimelyl-[acp] methyl ester + H2O  (intracellular)

170. MNXR21512_i, EC 1.3.1.10
   H(+) + an enoylpimelyl-[acp] methyl ester + NADPH ⇌ a pimelyl-[acp] methyl ester + NADP(+)  (intracellular)

171. MNXR21513_i, EC 3.1.1.85
   H(+) + a pimelyl-[acp] + methanol ⇌ a pimelyl-[acp] methyl ester + H2O  (intracellular)

172. MNXR64091_i, EC 1.1.1.100
   H(+) + a cis,cis-delta19,31-3-oxo-C50:2-[acp] + NADPH ⇌ a cis,cis-delta19,31-3-hydroxyC50:2-[acp] + NADP(+)  (intracellular)
   Genes: MetaCyc_GH7G_2021_MONOMER or MetaCyc_GH7G_2387_MONOMER

173. MNXR24442_i, EC 1.1.1.100
   NADPH + a 3-oxo-behenoyl-[acp] ⇌ NADP(+) + a (R)-3-hydroxybehenoyl-[acp]  (intracellular)
   Genes: MetaCyc_GH7G_2021_MONOMER or MetaCyc_GH7G_2387_MONOMER

174. MNXR24505_i, EC 4.2.1.-
   H2O + a trans-docos-2-enoyl-[acp] ⇌ a (R)-3-hydroxybehenoyl-[acp]  (intracellular)

175. MNXR64024_i, EC 1.1.1.100
   H(+) + a cis,cis-delta5,23-3-oxo-C42:2-[acp] + NADPH ⇌ a cis,cis-delta5,23-3-hydroxyC42:2-[acp] + NADP(+)  (intracellular)
   Genes: MetaCyc_GH7G_2021_MONOMER or MetaCyc_GH7G_2387_MONOMER

176. MNXR64017_i, EC 1.1.1.100
   H(+) + a cis,cis-delta15,33-3-oxo-C52:2-[acp] + NADPH ⇌ a cis,cis-delta15,33-3-hydroxy C52:2-[acp] + NADP(+)  (intracellular)
   Genes: MetaCyc_GH7G_2021_MONOMER or MetaCyc_GH7G_2387_MONOMER

177. MNXR23932_i, EC 1.1.1.100
   H(+) + a 3-oxo-stearoyl-[acp] + NADPH ⇌ a (R)-3-hydroxystearoyl-[acp] + NADP(+)  (intracellular)
   Genes: MetaCyc_GH7G_2021_MONOMER or MetaCyc_GH7G_2387_MONOMER

178. MNXR23933_i, EC 4.2.1.59
   a trans-octadec-2-enoyl-[acp] + H2O ⇌ a (R)-3-hydroxystearoyl-[acp]  (intracellular)

179. MNXR64080_i, EC 1.1.1.100
   H(+) + a cis-delta5-3-oxo-C24:1-[acp] + NADPH ⇌ a cis-delta5-3-hydroxyC24:1-[acp] + NADP(+)  (intracellular)
   Genes: MetaCyc_GH7G_2021_MONOMER or MetaCyc_GH7G_2387_MONOMER

180. MNXR64056_i, EC 1.1.1.100
   H(+) + a cis,cis-delta7,25-3-oxo-C44:2-[acp] + NADPH ⇌ a cis,cis-delta7,25-3-hydroxyC44:2-[acp] + NADP(+)  (intracellular)
   Genes: MetaCyc_GH7G_2021_MONOMER or MetaCyc_GH7G_2387_MONOMER

181. MNXR62742_i, EC 1.1.1.100
   H(+) + NADPH + a 3-oxo-docosapentaenoyl [acp] ⇌ NADP(+) + 3R-hydroxy-docosapentaenoyl [acp]  (intracellular)
   Genes: MetaCyc_GH7G_2021_MONOMER or MetaCyc_GH7G_2387_MONOMER

182. MNXR20969_i, EC 1.1.1.100
   H(+) + a 3-oxo-cis-Δ9-hexadecenoyl-[acp] + NADPH ⇌ a 3R-hydroxy cis Δ9-hexadecenoyl-[acp] + NADP(+)  (intracellular)
   Genes: MetaCyc_GH7G_2021_MONOMER or MetaCyc_GH7G_2387_MONOMER

183. MNXR20970_i, EC 4.2.1.59
   a 3R-hydroxy cis Δ9-hexadecenoyl-[acp] ⇌ a trans-Δ3-cis-Δ9-hexadecenoyl-[acp] + H2O  (intracellular)

184. MNXR23864_i, EC 1.1.1.100
   H(+) + NADPH + a 3-oxo-hexanoyl-[acp] ⇌ an (R)-3-hydroxyhexanoyl-[acp] + NADP(+)  (intracellular)
   Genes: MetaCyc_GH7G_2021_MONOMER or MetaCyc_GH7G_2387_MONOMER

185. MNXR23865_i, EC 4.2.1.59
   H2O + a trans hex-2-enoyl-[acp] ⇌ an (R)-3-hydroxyhexanoyl-[acp]  (intracellular)

186. MNXR64086_i, EC 1.1.1.100
   H(+) + a cis-delta17-3-oxo-C36:1-[acp] + NADPH ⇌ a cis-delta17-3-hydroxyC36:1-[acp] + NADP(+)  (intracellular)
   Genes: MetaCyc_GH7G_2021_MONOMER or MetaCyc_GH7G_2387_MONOMER

187. MNXR62733_i, EC 1.1.1.100
   H(+) + NADPH + 3-oxo-eicosatrienoyl-CoA ⇌ NADP(+) + 3-hydroxy-eicosatrienoyl-CoA  (intracellular)
   Genes: MetaCyc_GH7G_2021_MONOMER or MetaCyc_GH7G_2387_MONOMER

188. MNXR23861_i, EC 1.1.1.100
   H(+) + NADPH + an acetoacetyl-[acp] ⇌ NADP(+) + a (R)-3-hydroxybutanoyl-[acp]  (intracellular)
   Genes: MetaCyc_GH7G_2021_MONOMER or MetaCyc_GH7G_2387_MONOMER

189. MNXR20006_i, EC 4.2.1.59
   H2O + a crotonyl-[acp] ⇌ a (R)-3-hydroxybutanoyl-[acp]  (intracellular)

190. MNXR64075_i, EC 1.1.1.100
   H(+) + a cis,cis-delta11,23-3-oxo-C42:2-[acp] + NADPH ⇌ a cis,cis-delta11,23-3-hydroxyC42:2-[acp] + NADP(+)  (intracellular)
   Genes: MetaCyc_GH7G_2021_MONOMER or MetaCyc_GH7G_2387_MONOMER

191. MNXR23874_i, EC 1.1.1.100
   H(+) + NADPH + a 3-oxo-dodecanoyl-[acp] ⇌ a (R)-3-hydroxydodecanoyl-[acp] + NADP(+)  (intracellular)
   Genes: MetaCyc_GH7G_2021_MONOMER or MetaCyc_GH7G_2387_MONOMER

192. MNXR23875_i, EC 4.2.1.59
   H2O + a trans dodec-2-enoyl-[acp] ⇌ a (R)-3-hydroxydodecanoyl-[acp]  (intracellular)

193. MNXR64058_i, EC 1.1.1.100
   H(+) + a cis,cis-delta5,17-3-oxo-C36:2-[acp] + NADPH ⇌ a cis,cis-delta5,17-3-hydroxyC36:2[acp] + NADP(+)  (intracellular)
   Genes: MetaCyc_GH7G_2021_MONOMER or MetaCyc_GH7G_2387_MONOMER

194. MNXR64025_i, EC 1.1.1.100
   H(+) + a cis,cis-delta17,35-3-oxo-C54:2-[acp] + NADPH ⇌ a cis,cis-delta17,35-3-hydroxyC54:2-[acp] + NADP(+)  (intracellular)
   Genes: MetaCyc_GH7G_2021_MONOMER or MetaCyc_GH7G_2387_MONOMER

195. MNXR23871_i, EC 1.1.1.100
   H(+) + NADPH + a 3-oxo-decanoyl-[acp] ⇌ NADP(+) + an (R)-3-hydroxydecanoyl-[acp]  (intracellular)
   Genes: MetaCyc_GH7G_2021_MONOMER or MetaCyc_GH7G_2387_MONOMER

196. MNXR20342_i, EC 4.2.1.59
   H2O + a trans-Δ2-decenoyl-[acp] ⇌ an (R)-3-hydroxydecanoyl-[acp]  (intracellular)

197. MNXR64037_i, EC 1.1.1.100
   H(+) + a cis,cis-delta9,21-3-oxo-C40:2-[acp] + NADPH ⇌ a cis,cis-delta9,21-3-hydroxyC40:2-[acp] + NADP(+)  (intracellular)
   Genes: MetaCyc_GH7G_2021_MONOMER or MetaCyc_GH7G_2387_MONOMER

198. MNXR23868_i, EC 1.1.1.100
   H(+) + NADPH + a 3-oxo-octanoyl-[acp] ⇌ a (R)-3-hydroxyoctanoyl-[acp] + NADP(+)  (intracellular)
   Genes: MetaCyc_GH7G_2021_MONOMER or MetaCyc_GH7G_2387_MONOMER

199. MNXR20007_i, EC 4.2.1.59
   H2O + a trans oct-2-enoyl-[acp] ⇌ a (R)-3-hydroxyoctanoyl-[acp]  (intracellular)

200. MNXR64011_i, EC 1.1.1.100
   H(+) + a cis,cis-delta13,31-3-oxo-C50:2-[acp] + NADPH ⇌ a cis,cis-delta13,31-3-hydroxy C50:2-[acp] + NADP(+)  (intracellular)
   Genes: MetaCyc_GH7G_2021_MONOMER or MetaCyc_GH7G_2387_MONOMER

201. MNXR24130_i, EC 1.1.1.100
   H(+) + a 3-oxo-cis-Δ5-dodecenoyl-[acp] + NADPH ⇌ a 3R-hydroxy cis Δ5-dodecenoyl-[acp] + NADP(+)  (intracellular)
   Genes: MetaCyc_GH7G_2021_MONOMER or MetaCyc_GH7G_2387_MONOMER

202. MNXR24131_i, EC 4.2.1.59
   a trans-Δ3-cis-Δ5-dodecenoyl-[acp] + H2O ⇌ a 3R-hydroxy cis Δ5-dodecenoyl-[acp]  (intracellular)

203. MNXR23878_i, EC 1.1.1.100
   H(+) + NADPH + a 3-oxo-myristoyl-[acp] ⇌ NADP(+) + an (3R)-3-hydroxymyristoyl-[acp]  (intracellular)
   Genes: MetaCyc_GH7G_2021_MONOMER or MetaCyc_GH7G_2387_MONOMER

204. MNXR23879_i, EC 4.2.1.59
   H2O + a trans tetradec-2-enoyl-[acp] ⇌ an (3R)-3-hydroxymyristoyl-[acp]  (intracellular)
   Genes: MetaCyc_GH7G_2298_MONOMER

205. MNXR64052_i, EC 1.1.1.100
   H(+) + a cis-delta7-3-oxo-C26:1-[acp] + NADPH ⇌ a cis-delta7-3-hydroxyC26:1-[acp] + NADP(+)  (intracellular)
   Genes: MetaCyc_GH7G_2021_MONOMER or MetaCyc_GH7G_2387_MONOMER

206. MNXR64073_i, EC 1.1.1.100
   H(+) + a cis,cis-delta9,27-3-oxo-C46:2-[acp] + NADPH ⇌ a cis,cis-delta9,27-3-hydroxyC46:2-[acp] + NADP(+)  (intracellular)
   Genes: MetaCyc_GH7G_2021_MONOMER or MetaCyc_GH7G_2387_MONOMER

207. MNXR37828_i, EC 1.14.13.-
   3 H(+) + NADP(+) + divinyl protochlorophyllide a ⇌ NADPH + 131-oxo-magnesium-protoporphyrin IX 13-monomethyl ester  (intracellular)

208. MNXR37827_i, EC 1.14.13.-
   3 H(+) + NADP(+) + 131-oxo-magnesium-protoporphyrin IX 13-monomethyl ester ⇌ NADPH + 131-hydroxy-magnesium-protoporphyrin IX 13-monomethyl ester  (intracellular)

209. MNXR52397_i, EC 1.14.13.-
   H2O + NADPH + magnesium-protoporphyrin IX 13-monomethyl ester ⇌ 3 H(+) + NADP(+) + 131-hydroxy-magnesium-protoporphyrin IX 13-monomethyl ester  (intracellular)

210. MNXR64065_i, EC 1.1.1.100
   H(+) + a cis,cis-delta15,27-3-oxo-C46:2-[acp] + NADPH ⇌ a cis,cis-delta15,27-3-hydroxyC46:2-[acp] + NADP(+)  (intracellular)
   Genes: MetaCyc_GH7G_2021_MONOMER or MetaCyc_GH7G_2387_MONOMER

211. MNXR64059_i, EC 1.1.1.100
   H(+) + a cis,cis-delta19,37-3-oxo-C56:2-[acp] + NADPH ⇌ a cis,cis-delta19,37-3-hydroxy-C56:2-[acp] + NADP(+)  (intracellular)
   Genes: MetaCyc_GH7G_2021_MONOMER or MetaCyc_GH7G_2387_MONOMER

212. MNXR64051_i, EC 1.1.1.100
   H(+) + a cis-delta15-3-oxo-C34:1-[acp] + NADPH ⇌ a cis-delta15-3-hydroxyC34:1-[acp] + NADP(+)  (intracellular)
   Genes: MetaCyc_GH7G_2021_MONOMER or MetaCyc_GH7G_2387_MONOMER

213. MNXR64039_i, EC 1.1.1.100
   H(+) + a cis-delta13-3-oxo-C32:1-[acp] + NADPH ⇌ a cis-delta13-3-hydroxyC32:1-[acp] + NADP(+)  (intracellular)
   Genes: MetaCyc_GH7G_2021_MONOMER or MetaCyc_GH7G_2387_MONOMER

214. MNXR23888_i, EC 1.1.1.100
   H(+) + a 3-oxo-petroslinoyl-[acp] + NADPH ⇌ a (R)-3-hydroxypetroselinoyl-[acp] + NADP(+)  (intracellular)
   Genes: MetaCyc_GH7G_2021_MONOMER or MetaCyc_GH7G_2387_MONOMER

215. MNXR23889_i, EC 4.2.1.-
   a petrosel-2-enoyl-[acp] + H2O ⇌ a (R)-3-hydroxypetroselinoyl-[acp]  (intracellular)

216. MNXR19616_i, EC 1.1.1.100
   H(+) + NADPH + a 3-oxoacyl-[acp] ⇌ NADP(+) + a (3R)-3-hydroxyacyl-[acyl-carrier protein]  (intracellular)
   Genes: MetaCyc_GH7G_2021_MONOMER or MetaCyc_GH7G_2387_MONOMER

217. MNXR19611_i, EC 4.2.1.59
   H2O + a trans-2-enoyl-[acyl-carrier protein] ⇌ a (3R)-3-hydroxyacyl-[acyl-carrier protein]  (intracellular)
   Genes: MetaCyc_GH7G_2392_MONOMER

218. MNXR21506_i, EC 1.1.1.100
   H(+) + a 3-oxo-glutaryl-[acp] methyl ester + NADPH ⇌ a 3R-hydroxyglutaryl-[acp] methyl ester + NADP(+)  (intracellular)

219. MNXR21507_i, EC 4.2.1.59
   a 3R-hydroxyglutaryl-[acp] methyl ester ⇌ an enoylglutaryl-[acp] methyl ester + H2O  (intracellular)

220. MNXR21508_i, EC 1.3.1.10
   H(+) + an enoylglutaryl-[acp] methyl ester + NADPH ⇌ a glutaryl-[acp] methyl ester + NADP(+)  (intracellular)

221. MNXR37413_i, EC 2.3.1.41
   a 3-oxo-pimelyl-[acp] methyl ester + CO(2) + holo-[acyl-carrier protein] ⇌ a glutaryl-[acp] methyl ester + a malonyl-[acp]  (intracellular)

222. MNXR37880_i, EC 2.3.1.41
   CO(2) + a 3-oxo-hexanoyl-[acp] + holo-[acyl-carrier protein] ⇌ a butyryl-[acp] + a malonyl-[acp]  (intracellular)
   Genes: MetaCyc_GH7G_957_MONOMER or MetaCyc_GH7G_2299_MONOMER or MetaCyc_GH7G_2972_MONOMER or MetaCyc_GH7G_2973_MONOMER

223. MNXR63792_i, EC 2.3.1.41
   H(+) + a butyryl-[acp] + malonyl-CoA ⇌ CoA + CO(2) + a 3-oxo-hexanoyl-[acp]  (intracellular)
   Genes: MetaCyc_GH7G_957_MONOMER or MetaCyc_GH7G_2299_MONOMER or MetaCyc_GH7G_2972_MONOMER or MetaCyc_GH7G_2973_MONOMER

224. MNXR62608_i, EC 4.1.1.32
   CO(2) + phosphoenolpyruvate + IDP ⇌ ITP(3-) + oxaloacetate  (intracellular)
   Genes: MetaCyc_GH7G_73_MONOMER or MetaCyc_GH7G_1019_MONOMER or MetaCyc_GH7G_3044_MONOMER

225. citrate oxaloacetate-lyase (forming acetate from the pro-S carboxymethyl group of citrate), EC 4.1.3.6
   citrate ⇌ acetate + oxaloacetate  (intracellular)
   Genes: RB2501_10015

226. O3-acetyl-L-serine:thiosulfate 2-amino-2-carboxyethyltransferase (reducing, L-cysteine-forming), EC 2.5.1.47, 2.5.1.49, 4.2.99.8
   H(+) + thioredoxin + trioxidosulfanidosulfate(1-) + O-acetyl-L-serine zwitterion ⇌ thioredoxin disulfide + acetate + L-cysteine zwitterion + HSO(3)(-)  (intracellular)
   Genes: RB2501_15079

227. O3-Acetyl-L-serine acetate-lyase (adding hydrogen sulfide), EC 2.5.1.47
   2 H(+) + acetate + L-selenocysteine zwitterion ⇌ H(+) + O-acetyl-L-serine zwitterion + hydrogen selenide  (intracellular)
   Genes: MetaCyc_GH7G_2368_MONOMER

228. MNXR62703_i
   H(+) + NADPH + glutathioselenol(1-) ⇌ NADP(+) + glutathione + hydrogen selenide  (intracellular)

229. MNXR23095_i
   glutathione + intracellular S0 ⇌ S-sulfanylglutathionate(1-)  (intracellular)

230. MNXR37333_i
   2 H(+) + 2 S-sulfanylglutathionate(1-) ⇌ bisorganyltrisulfane + hydrogen sulfide  (intracellular)

231. MNXR37478_i
   a DsrC protein with an intramolecular disulfide bond + hydrogen sulfide ⇌ [DsrC] persulfide  (intracellular)

232. MNXR21811_i, EC 1.8.99.1
   3 H2O + [DsrC] persulfide ⇌ HSO(3)(-) + a DsrC protein with an intramolecular disulfide bond  (intracellular)
   Genes: MetaCyc_GH7G_3222_MONOMER

233. MNXR21792_i
   a DsrC protein with an intramolecular disulfide bond ⇌ a DsrC sulfur carrier protein  (intracellular)

234. MNXR21790_i, EC 1.8.99.1
   3 H2O + [DsrC] persulfide ⇌ HSO(3)(-) + a DsrC sulfur carrier protein  (intracellular)
   Genes: MetaCyc_GH7G_3222_MONOMER

235. MNXR21810_i
   a DsrEFH complex + [DsrC] persulfide ⇌ [DsrEFH complex] persulfide + a DsrC sulfur carrier protein  (intracellular)

236. MNXR37480_i
   a DsrEFH complex + a perthiol ⇌ [DsrEFH complex] persulfide + holo-[acyl-carrier protein]  (intracellular)

237. RXN3O-1803
   a palmitoyl-[acp] + a malonyl-[acp] ⇌ a 3-oxo-stearoyl-[acp] + CO(2) + holo-[acyl-carrier protein]  (intracellular)
   Genes: MetaCyc_GH7G_957_MONOMER or MetaCyc_GH7G_2299_MONOMER or MetaCyc_GH7G_2972_MONOMER or MetaCyc_GH7G_2973_MONOMER

238. MNXR63788_i, EC 2.3.1.41
   H(+) + a palmitoyl-[acp] + malonyl-CoA ⇌ a 3-oxo-stearoyl-[acp] + CoA + CO(2)  (intracellular)
   Genes: MetaCyc_GH7G_957_MONOMER or MetaCyc_GH7G_2299_MONOMER or MetaCyc_GH7G_2972_MONOMER or MetaCyc_GH7G_2973_MONOMER

239. MNXR62641_i, EC 2.5.1.3
   2 H(+) + 2-Methyl-4-amino-5-hydroxymethylpyrimidine diphosphate + (R,Z)- 2-(2-carboxy-4-methylthiazol-5(2H)-ylidene)ethyl phosphate ⇌ diphosphate(3-) + CO(2) + thiamine(1+) monophosphate(2-)  (intracellular)

240. MNXR62640_i, EC 2.5.1.3
   2 H(+) + 2-Methyl-4-amino-5-hydroxymethylpyrimidine diphosphate + 2-(2-carboxy-4-methylthiazol-5-yl)ethyl phosphate ⇌ diphosphate(3-) + CO(2) + thiamine(1+) monophosphate(2-)  (intracellular)

241. MNXR63795_i, EC 2.3.1.41
   H(+) + a decanoyl-[acp] + malonyl-CoA ⇌ CoA + CO(2) + a 3-oxo-dodecanoyl-[acp]  (intracellular)
   Genes: MetaCyc_GH7G_957_MONOMER or MetaCyc_GH7G_2299_MONOMER or MetaCyc_GH7G_2972_MONOMER or MetaCyc_GH7G_2973_MONOMER

242. MNXR37883_i, EC 2.3.1.41
   CO(2) + a 3-oxo-dodecanoyl-[acp] + holo-[acyl-carrier protein] ⇌ a decanoyl-[acp] + a malonyl-[acp]  (intracellular)
   Genes: MetaCyc_GH7G_957_MONOMER or MetaCyc_GH7G_2299_MONOMER or MetaCyc_GH7G_2972_MONOMER or MetaCyc_GH7G_2973_MONOMER

243. MNXR23951_i, EC 1.3.1.9
   H(+) + NADH(2-) + a trans-Δ2-decenoyl-[acp] ⇌ a decanoyl-[acp] + NAD(+)  (intracellular)

244. MNXR4977_i, EC 1.1.1.58
   H(+) + NADH(2-) + D-tagaturonate ⇌ D-altronate + NAD(+)  (intracellular)

245. MNXR21503_i
   H(+) + NADH(2-) + 3-dehydrocholate ⇌ isocholate + NAD(+)  (intracellular)
   Genes: MetaCyc_GH7G_1934_MONOMER

246. MNXR6913_i, EC 1.1.1.56
   H(+) + NADH(2-) + D-ribulose ⇌ D-ribitol + NAD(+)  (intracellular)
   Genes: MetaCyc_GH7G_1289_MONOMER

247. MNXR26379_i, EC 1.17.1.4
   2 H(+) + NADH(2-) + urate ⇌ 9H-xanthine + H2O + NAD(+)  (intracellular)
   Genes: MetaCyc_GH7G_2336_MONOMER

248. MNXR23934_i, EC 1.3.1.9
   H(+) + NADH(2-) + a trans-octadec-2-enoyl-[acp] ⇌ a stearoyl-[acp] + NAD(+)  (intracellular)

249. MNXR64144_i, EC 1.2.1.-
   H2O + fatty aldehyde + NAD(+) ⇌ 2 H(+) + NADH(2-) + a 2,3,4-saturated fatty acid  (intracellular)

250. MNXR64197_i, EC 3.1.2.2
   H2O + a 2,3,4-saturated fatty acyl CoA ⇌ H(+) + CoA + a 2,3,4-saturated fatty acid  (intracellular)

251. MNXR61858_i, EC 6.2.1.3
   diphosphate(3-) + AMP + a 2,3,4-saturated fatty acyl CoA ⇌ CoA + ATP + a 2,3,4-saturated fatty acid  (intracellular)
   Genes: MetaCyc_GH7G_1169_MONOMER or MetaCyc_GH7G_2673_MONOMER

252. MNXR64148_i, EC 1.2.1.-
   H2O + fatty aldehyde + NAD(+) ⇌ 2 H(+) + NADH(2-) + a straight chain 2,3,4-saturated fatty acid  (intracellular)

253. MNXR64149_i, EC 6.2.1.-
   diphosphate(3-) + AMP + a straight chain 2,3,4-saturated fatty acyl CoA ⇌ CoA + ATP + a straight chain 2,3,4-saturated fatty acid  (intracellular)
   Genes: MetaCyc_GH7G_1169_MONOMER or MetaCyc_GH7G_2673_MONOMER

254. RXN66-479
   phytenal: C20H38O + NAD(+) + H2O ⇌ phytenate: C20H37O2 + NADH(2-) + 2 H(+)  (intracellular)

255. MNXR61473_i, EC 1.8.1.4
   H(+) + NADH(2-) + a [lipoyl-carrier protein] N6-lipoyl-L-lysine ⇌ a [lipoyl-carrier protein] N6-dihydrolipoyl-L-lysine + NAD(+)  (intracellular)
   Genes: MetaCyc_GH7G_1880_MONOMER

256. Dihydrolipoamide:NAD+ oxidoreductase, EC 1.8.1.4
   H(+) + NADH(2-) + lipoamide ⇌ (R)-dihydrolipoamide + NAD(+)  (intracellular)
   Genes: MetaCyc_GH7G_1880_MONOMER

257. MNXR5767_i, EC 1.1.1.-, 1.1.1.41
   H(+) + NADH(2-) + oxalatosuccinate(3-) ⇌ D-threo-isocitrate(3-) + NAD(+)  (intracellular)
   Genes: MetaCyc_GH7G_1840_MONOMER

258. MNXR5632_i, EC 1.1.1.-, 1.1.1.42
   H(+) + oxalatosuccinate(3-) + NADPH ⇌ D-threo-isocitrate(3-) + NADP(+)  (intracellular)
   Genes: MetaCyc_GH7G_1840_MONOMER

259. MNXR444_i, EC 4.2.1.3
   H2O + cis-aconitate(3-) ⇌ D-threo-isocitrate(3-)  (intracellular)
   Genes: MetaCyc_GH7G_1716_MONOMER or MetaCyc_GH7G_1806_MONOMER

260. RXN-14047
   citrate ⇌ D-threo-isocitrate(3-)  (intracellular)
   Genes: MetaCyc_GH7G_1716_MONOMER or MetaCyc_GH7G_1806_MONOMER

261. MNXR62989_i, EC 1.1.1.100
   H(+) + NADPH + 3-oxo-docosapentaenoyl-CoA ⇌ NADP(+) + 3-hydroxy-docosapentaenoyl-CoA  (intracellular)
   Genes: MetaCyc_GH7G_2021_MONOMER or MetaCyc_GH7G_2387_MONOMER

262. MNXR3146_i, EC 1.1.1.86
   H(+) + (S)-2-hydroxy-2-ethyl-3-oxobutanoate + NADPH ⇌ (2R,3R)-2,3-dihydroxy-3-methylpentanoate + NADP(+)  (intracellular)
   Genes: MetaCyc_GH7G_2238_MONOMER

263. MNXR22677_i
   H(+) + N-acetyl-L-2-aminoadipate 6-phosphate + NADPH ⇌ N-acetyl-L-2-aminoadipate semialdehyde + NADP(+) + phosphate  (intracellular)
   Genes: MetaCyc_GH7G_1090_MONOMER

264. RXN-14014
   (4S)-4-hydroxy-2,3,4,5-tetrahydro-(2S)-dipicolinate + NADPH + H(+) ⇌ (S)-2,3,4,5-tetrahydrodipicolinate(2-) + NADP(+) + H2O  (intracellular)
   Genes: MetaCyc_GH7G_2918_MONOMER

265. MNXR17110_i, EC 1.-.-.-
   H(+) + GDP-4-dehydro-6-L-deoxygalactose + NADPH ⇌ GDP-beta-L-fucose(2-) + NADP(+)  (intracellular)
   Genes: MetaCyc_GH7G_689_MONOMER or MetaCyc_GH7G_2824_MONOMER

266. reduced-riboflavin:NADP+ oxidoreductase, EC 1.5.1.30, 1.5.1.41
   2 H(+) + riboflavin + NADPH ⇌ H(+) + reduced riboflavin + NADP(+)  (intracellular)
   Genes: MetaCyc_GH7G_1773_MONOMER

267. MNXR62516_i, EC 1.2.1.-
   H(+) + H(+) + apo-4'-lycopenoate + NADPH ⇌ apo-4'-lycopenal + H2O + NADP(+)  (intracellular)
   Genes: MetaCyc_GH7G_2239_MONOMER or MetaCyc_GH7G_2759_MONOMER

268. aldehyde:NADP+ oxidoreductase, EC 1.2.1.4, 1.2.1.5
   H2O + aldehyde + NADP(+) ⇌ 2 H(+) + NADPH + fatty acid anion  (intracellular)
   Genes: MetaCyc_GH7G_2239_MONOMER or MetaCyc_GH7G_2759_MONOMER

269. Monocarboxylic acid amide amidohydrolase, EC 3.5.1.4
   H2O + monocarboxylic acid amide ⇌ H(+) + NH4(+) + fatty acid anion  (intracellular)
   Genes: MetaCyc_GH7G_2960_MONOMER

270. Acid:protein ligase (AMP-forming), EC 6.2.1.19
   ATP + fatty acid anion + protein polypeptide chain ⇌ diphosphate(3-) + AMP + an acyl-protein thioester  (intracellular)
   Genes: MetaCyc_GH7G_1028_MONOMER

271. MNXR63932_i, EC 2.7.7.41
   H(+) + a 1,2-diacylglycerol-3-phosphate + CTP(3-) ⇌ diphosphate(3-) + a CDP-2,3,4-saturated-diacylglycerol  (intracellular)
   Genes: MetaCyc_GH7G_3062_MONOMER

272. MNXR20176_i, EC 6.3.4.15
   a biotinylated [BCCP monomer] + diphosphate(3-) + AMP ⇌ a [biotin-carboxyl-carrier protein monomer] + ATP + biotin  (intracellular)
   Genes: MetaCyc_GH7G_3058_MONOMER

273. MNXR49040_i, EC 2.8.1.6
   H(+) + biotin + 2 5'-deoxyadenosine + 2 L-methionine zwitterion + an unsulfurated sulfur acceptor ⇌ dethiobiotin(1-) + 2 S-adenosyl-L-methionine + S-sulfanyl-[acceptor]  (intracellular)
   Genes: MetaCyc_GH7G_958_MONOMER

274. MNXR49860_i, EC 2.8.1.-
   H(+) + S-adenosyl-L-homocysteine + 5'-deoxyadenosine + L-methionine zwitterion + an unsulfurated sulfur acceptor + 2-methylthio-N-6-isopentyl adenosine-37 tRNA ⇌ 2 S-adenosyl-L-methionine + N-6-isopentyl adenosine-37 tRNA + S-sulfanyl-[acceptor]  (intracellular)
   Genes: MetaCyc_GH7G_1148_MONOMER

275. MNXR49618_i
   an L-cysteine desulfurase + S-sulfanyl-[acceptor] ⇌ an [L-cysteine desulfurase]-S-sulfanyl-L-cysteine + a sulfur acceptor  (intracellular)
   Genes: MetaCyc_GH7G_601_MONOMER

276. MNXR22265_i
   AMP + an L-cysteine desulfurase + a thiocarboxy-adenylated-[ThiS-Protein] ⇌ an [L-cysteine desulfurase]-S-sulfanyl-L-cysteine + a carboxy-adenylated-[ThiS sulfur-carrier protein]  (intracellular)

277. MNXR24160_i, EC 2.8.1.7
   L-cysteine zwitterion + an L-cysteine desulfurase ⇌ L-alanine zwitterion + an [L-cysteine desulfurase]-S-sulfanyl-L-cysteine  (intracellular)
   Genes: MetaCyc_GH7G_601_MONOMER

278. MNXR37414_i, EC 2.3.1.47
   H(+) + a pimelyl-[acp] + L-alanine zwitterion ⇌ 8-amino-7-oxononanoic acid zwitterion + CO(2) + holo-[acyl-carrier protein]  (intracellular)
   Genes: MetaCyc_GH7G_952_MONOMER or MetaCyc_GH7G_2460_MONOMER or MetaCyc_GH7G_2747_MONOMER

279. MNXR64018_i, EC 2.3.1.41
   a cis-delta19-C38:1-[acp] + a malonyl-[acp] ⇌ a cis-delta21-3-oxo-C40:1-[acp] + CO(2) + holo-[acyl-carrier protein]  (intracellular)
   Genes: MetaCyc_GH7G_957_MONOMER or MetaCyc_GH7G_2299_MONOMER or MetaCyc_GH7G_2972_MONOMER or MetaCyc_GH7G_2973_MONOMER

280. MNXR61508_i, EC 2.3.1.41
   CO(2) + a 3-oxoacyl-[acp] + holo-[acyl-carrier protein] ⇌ a malonyl-[acp] + acyl-[acyl-carrier protein]  (intracellular)
   Genes: MetaCyc_GH7G_957_MONOMER or MetaCyc_GH7G_2299_MONOMER or MetaCyc_GH7G_2972_MONOMER or MetaCyc_GH7G_2973_MONOMER

281. MNXR37882_i, EC 2.3.1.41
   CO(2) + a 3-oxo-decanoyl-[acp] + holo-[acyl-carrier protein] ⇌ an octanoyl-[acp] + a malonyl-[acp]  (intracellular)

282. MNXR63794_i, EC 2.3.1.41
   H(+) + an octanoyl-[acp] + malonyl-CoA ⇌ CoA + CO(2) + a 3-oxo-decanoyl-[acp]  (intracellular)
   Genes: MetaCyc_GH7G_957_MONOMER or MetaCyc_GH7G_2299_MONOMER or MetaCyc_GH7G_2972_MONOMER or MetaCyc_GH7G_2973_MONOMER

283. MNXR24531_i, EC 2.3.1.41
   CoA + CO(2) + a 3-oxo-behenoyl-[acp] ⇌ icosanoyl-CoA(4-) + a malonyl-[acp]  (intracellular)
   Genes: MetaCyc_GH7G_572_MONOMER or MetaCyc_GH7G_821_MONOMER or MetaCyc_GH7G_957_MONOMER or MetaCyc_GH7G_2299_MONOMER or MetaCyc_GH7G_2972_MONOMER or MetaCyc_GH7G_2973_MONOMER

284. MNXR37881_i, EC 2.3.1.41
   CO(2) + a 3-oxo-octanoyl-[acp] + holo-[acyl-carrier protein] ⇌ a malonyl-[acp] + a hexanoyl-[acp]  (intracellular)

285. MNXR37884_i, EC 2.3.1.41
   CO(2) + a 3-oxo-myristoyl-[acp] + holo-[acyl-carrier protein] ⇌ a dodecanoyl-[acp] + a malonyl-[acp]  (intracellular)

286. MNXR64038_i, EC 2.3.1.41
   a cis-docos-3-enoyl-[acp] + a malonyl-[acp] ⇌ a cis-delta5-3-oxo-C24:1-[acp] + CO(2) + holo-[acyl-carrier protein]  (intracellular)

287. MNXR64047_i, EC 2.3.1.41
   a cis-delta13-C32:1-[acp] + a malonyl-[acp] ⇌ a cis-delta15-3-oxo-C34:1-[acp] + CO(2) + holo-[acyl-carrier protein]  (intracellular)

288. MNXR64034_i, EC 2.3.1.41
   a cis-delta11-C30:1-[acp] + a malonyl-[acp] ⇌ a cis-delta13-3-oxo-C32:1-[acp] + CO(2) + holo-[acyl-carrier protein]  (intracellular)

289. MNXR37885_i, EC 2.3.1.41
   CO(2) + a 3-oxo-palmitoyl-[acp] + holo-[acyl-carrier protein] ⇌ a myristoyl-[acp] + a malonyl-[acp]  (intracellular)

290. MNXR63797_i, EC 2.3.1.41
   H(+) + a myristoyl-[acp] + malonyl-CoA ⇌ CoA + CO(2) + a 3-oxo-palmitoyl-[acp]  (intracellular)
   Genes: MetaCyc_GH7G_957_MONOMER or MetaCyc_GH7G_2299_MONOMER or MetaCyc_GH7G_2972_MONOMER or MetaCyc_GH7G_2973_MONOMER

291. MNXR63796_i, EC 2.3.1.41
   H(+) + a dodecanoyl-[acp] + malonyl-CoA ⇌ CoA + CO(2) + a 3-oxo-myristoyl-[acp]  (intracellular)
   Genes: MetaCyc_GH7G_957_MONOMER or MetaCyc_GH7G_2299_MONOMER or MetaCyc_GH7G_2972_MONOMER or MetaCyc_GH7G_2973_MONOMER

292. MNXR63793_i, EC 2.3.1.41
   H(+) + a hexanoyl-[acp] + malonyl-CoA ⇌ CoA + CO(2) + a 3-oxo-octanoyl-[acp]  (intracellular)
   Genes: MetaCyc_GH7G_957_MONOMER or MetaCyc_GH7G_2299_MONOMER or MetaCyc_GH7G_2972_MONOMER or MetaCyc_GH7G_2973_MONOMER

293. MNXR64045_i, EC 2.3.1.41
   a cis-delta5-C24:1-[acp] + a malonyl-[acp] ⇌ a cis-delta7-3-oxo-C26:1-[acp] + CO(2) + holo-[acyl-carrier protein]  (intracellular)

294. MNXR64020_i, EC 2.3.1.41
   a cis-delta11-3-oxo-C30:1-[acp] + CO(2) + holo-[acyl-carrier protein] ⇌ a cis-delta9-C28:1-[acp] + a malonyl-[acp]  (intracellular)

295. MNXR64009_i, EC 2.3.1.41
   a cis-delta17-C36:1-[acp] + a malonyl-[acp] ⇌ a cis-delta19-3-oxo-C38:1-[acp] + CO(2) + holo-[acyl-carrier protein]  (intracellular)

296. MNXR64084_i, EC 2.3.1.41
   a cis-delta15-C34:1-[acp] + a malonyl-[acp] ⇌ a cis-delta17-3-oxo-C36:1-[acp] + CO(2) + holo-[acyl-carrier protein]  (intracellular)

297. MNXR47463_i, EC 2.3.1.41
   CO(2) + an acetoacetyl-[acp] + holo-[acyl-carrier protein] ⇌ acetyl-[acyl-carrier protein] + a malonyl-[acp]  (intracellular)
   Genes: MetaCyc_GH7G_572_MONOMER or MetaCyc_GH7G_821_MONOMER or MetaCyc_GH7G_858_MONOMER or MetaCyc_GH7G_957_MONOMER or MetaCyc_GH7G_2299_MONOMER

298. MNXR37931_i
   a cis-Δ3-decenoyl-[acp] + a malonyl-[acp] ⇌ a 3-oxo-cis-Δ5-dodecenoyl-[acp] + CO(2) + holo-[acyl-carrier protein]  (intracellular)
   Genes: MetaCyc_GH7G_2972_MONOMER or MetaCyc_GH7G_2973_MONOMER

299. MNXR36837_i, EC 2.3.1.41
   CO(2) + a 3-oxoacyl-[acp] + holo-[acyl-carrier protein] ⇌ a 2,3,4-saturated fatty acyl-[acp] + a malonyl-[acp]  (intracellular)
   Genes: MetaCyc_GH7G_572_MONOMER or MetaCyc_GH7G_821_MONOMER or MetaCyc_GH7G_858_MONOMER

300. MNXR63931_i, EC 2.3.1.51
   a 1,2-diacylglycerol-3-phosphate + holo-[acyl-carrier protein] ⇌ 1-acyl-sn-glycerol 3-phosphate + a 2,3,4-saturated fatty acyl-[acp]  (intracellular)

301. acyl-ACP:1-acyl-sn-glycerol-3-phosphate 2-O-acyltransferase, EC 2.3.1.51
   a 1,2-diacylglycerol-3-phosphate + holo-[acyl-carrier protein] ⇌ 1-acyl-sn-glycerol 3-phosphate + acyl-[acyl-carrier protein]  (intracellular)
   Genes: MetaCyc_GH7G_516_MONOMER

302. RXN-13835
   acyl-[acyl-carrier protein] + a reduced flavodoxin + dioxygen ⇌ a 7-hydroxy-long-chain acyl-[acp]: + an oxidized flavodoxin + H2O  (intracellular)

303. MNXR24366_i
   H2O + dGTP(3-) + an oxidized flavodoxin ⇌ a reduced flavodoxin + GTP  (intracellular)

304. MNXR24363_i
   H2O + dCTP(3-) + an oxidized flavodoxin ⇌ a reduced flavodoxin + CTP(3-)  (intracellular)

305. MNXR24364_i
   H2O + an oxidized flavodoxin + dUTP(3-) ⇌ UTP (3-) + a reduced flavodoxin  (intracellular)

306. RXN-13837
   7-oxoheptanoyl-[acyl-carrier-protein]: + an oxidized flavodoxin + H2O ⇌ a pimelyl-[acp] + a reduced flavodoxin + H(+)  (intracellular)

307. RXN-13834
   acyl-[acyl-carrier protein] + 2 a reduced flavodoxin + 3 dioxygen ⇌ a pimelyl-[acp] + an n-alkanal + 2 an oxidized flavodoxin + 3 H2O + H(+)  (intracellular)